Lysine biosynthesis in Metallosphaera sedula (strain ATCC 51363 / DSM 5348)
Subsystem of Path2Models BMID000000141490, a genome-scale metabolic model of Metallosphaera sedula (strain ATCC 51363 / DSM 5348). It holds 16 reactions and 24 genes.
The model assigns no subsystems; reactions are grouped by the KEGG pathway of their KEGG reaction, so a group may be only a fragment of its pathway. Arrows are two-way because the pipeline did not curate directions.

- ATP + L-aspartate(1-) <=> 4-phosphonato-L-aspartic acid(2-) + ADP in the intracellular. ATP:L-aspartate 4-phosphotransferase (EC 2.7.2.4), encoded by MSED_RS08660 [Msed_1699] or MetaCyc_GH1O_2173_MONOMER or MetaCyc_GH1O_1722_MONOMER.
- H(+) + 4-phosphonato-L-aspartic acid(2-) + NADPH <=> L-aspartate 4-semialdehyde + NADP(+) + phosphate in the intracellular. L-Aspartate-4-semialdehyde:NADP+ oxidoreductase (phosphorylating) (EC 1.2.1.11), encoded by asd [Msed_1700] or MetaCyc_GH1O_723_MONOMER or MetaCyc_GH1O_1723_MONOMER.
- H(+) + NADH(2-) + L-aspartate 4-semialdehyde <=> L-homoserine zwitterion + NAD(+) in the intracellular. L-Homoserine:NAD+ oxidoreductase (EC 1.1.1.3), encoded by MSED_RS10255 [Msed_2003].
- H(+) + L-aspartate 4-semialdehyde + NADPH <=> L-homoserine zwitterion + NADP(+) in the intracellular. L-homoserine:NADP+ oxidoreductase (EC 1.1.1.3), encoded by MSED_RS10255 [Msed_2003] or MetaCyc_GH1O_2034_MONOMER.
- H(+) + LysW-gamma-L-alpha-aminoadipyl 6-phosphate + NADPH <=> 2 H(+) + LysW-gamma-L-alpha-aminoadipate 6-semialdehyde + NADP(+) + phosphate in the intracellular. LysW-gamma-L-alpha-aminoadipate 6-semialdehyde:NADP+ 6-oxidoreductase (phosphorylating) (EC 1.2.1.-), encoded by argC [Msed_0164].
- H(+) + LysW-gamma-L-lysine + 2-oxoglutarate <=> LysW-gamma-L-alpha-aminoadipate 6-semialdehyde + L-glutamate in the intracellular. LysW-gamma-L-lysine:2-oxoglutarate 6-aminotransferase (EC 2.6.1.-), encoded by lysJ [Msed_0169].
- 2-oxoglutarate + L-2-aminoadipate <=> 2-oxoadipate(2-) + L-glutamate in the intracellular. L-2-aminoadipate:2-oxoglutarate aminotransferase (EC 2.6.1.39), encoded by MSED_RS10840 [Msed_2120] or MetaCyc_GH1O_2153_MONOMER.
- NAD(+) + (1R,2S)-homoisocitrate <=> NADH(2-) + CO(2) + 2-oxoadipate(2-) in the intracellular. (1R,2S)-1-hydroxybutane-1,2,4-tricarboxylate:NAD+ oxidoreductase (decarboxylating) (EC 1.1.1.286, 1.1.1.87), encoded by MetaCyc_GH1O_94_MONOMER.
- pyruvate + L-aspartate 4-semialdehyde <=> H(+) + H2O + (4S)-4-hydroxy-2,3,4,5-tetrahydro-(2S)-dipicolinate in the intracellular. L-aspartate-4-semialdehyde hydro-lyase [adding pyruvate and cyclizing; (2S,4S)-4-hydroxy-2,3,4,5-tetrahydrodipicolinate-forming] (EC 4.3.3.-, 4.3.3.7), encoded by MSED_RS10560 [Msed_2063] or MetaCyc_GH1O_2096_MONOMER.
- H(+) + LysW-gamma-L-lysine + H2O <=> alpha-Aminoadipate carrier protein LysW + L-lysinium(1+) in the intracellular. LysW-gamma-L-lysine carboxypeptidase, encoded by MSED_RS00885 [Msed_0170].
- alpha-Aminoadipate carrier protein LysW + L-2-aminoadipate + ATP <=> LysW-gamma-L-alpha-aminoadipate + ADP + phosphate in the intracellular. LysW:L-2-aminoadipate ligase (ADP-forming) (EC 6.3.2.-), encoded by lysX [Msed_0168].
- H(+) + LysW-gamma-L-alpha-aminoadipate + ATP <=> LysW-gamma-L-alpha-aminoadipyl 6-phosphate + ADP in the intracellular. ATP:LysW-gamma-L-alpha-aminoadipate 6-phosphotransferase (EC 2.7.2.-), encoded by MSED_RS00860 [Msed_0165].
- succinate(2-) + (2S,6S)-2,6-diaminopimelic acid dizwitterion <=> N-(3-carboxylatopropionyl)-LL-2,6-diaminopimelate(2-) + H2O in the intracellular. N-Succinyl-LL-2,6-diaminoheptanedioate amidohydrolase (EC 3.5.1.18), encoded by MSED_RS09325 [Msed_1823] or MetaCyc_GH1O_1852_MONOMER.
- H2O + but-1-ene-1,2,4-tricarboxylate <=> (2R)-homocitrate in the intracellular. 2-Hydroxybutane-1,2,4-tricarboxylate hydro-lyase (EC 4.2.1.114, 4.2.1.36, 4.2.1.79), encoded by acnA [Msed_1467] or MetaCyc_GH1O_845_MONOMER.
- H2O + 2-oxoglutarate + acetyl-CoA(4-) <=> H(+) + (2R)-homocitrate + CoA in the intracellular. acetyl-CoA:2-oxoglutarate C-acetyltransferase (thioester-hydrolysing, carboxymethyl forming) (EC 2.3.3.14, 4.1.3.21), encoded by MetaCyc_GH1O_1789_MONOMER.
- H2O + but-1-ene-1,2,4-tricarboxylate <=> (1R,2S)-homoisocitrate in the intracellular. Homoisocitrate hydro-lyase (EC 4.2.1.114, 4.2.1.36), encoded by MetaCyc_GH1O_1482_MONOMER.

Genes: MSED_RS08660, MetaCyc_GH1O_2173_MONOMER, MetaCyc_GH1O_1722_MONOMER, asd, MetaCyc_GH1O_723_MONOMER, MetaCyc_GH1O_1723_MONOMER, MSED_RS10255, MetaCyc_GH1O_2034_MONOMER, MSED_RS00885, lysJ, argC, MSED_RS00860, lysX, MSED_RS10560, MetaCyc_GH1O_2096_MONOMER, MSED_RS09325, MetaCyc_GH1O_1852_MONOMER, MSED_RS10840, MetaCyc_GH1O_2153_MONOMER, acnA, MetaCyc_GH1O_845_MONOMER, MetaCyc_GH1O_1789_MONOMER, MetaCyc_GH1O_1482_MONOMER, MetaCyc_GH1O_94_MONOMER